Vitamin B6 metabolism in Desulfurella acetivorans A63
Subsystem of KBase model GCF_000517565.1, a genome-scale metabolic model of Desulfurella acetivorans A63. It holds 5 reactions and 4 genes.
The model file names no subsystems; reactions are grouped by the subsystem or pathway that their identifiers have in BiGG, VMH, KEGG or MetaCyc, so a group may be only a fragment of its pathway.

reaction | equation | compartment | EC | gene rule | PMID
pyridoxine 5'-phosphate synthase | 1-deoxy-D-xylulose5-phosphate + 3-Amino-2-oxopropyl phosphate → 2 H2O + Phosphate + H+ + Pyridoxine phosphate | cytosol | 2.6.99.2 | DESACE_RS03825 | -
D-erythrose 4-phosphate:NAD+ oxidoreductase | H2O + NAD + D-Erythrose4-phosphate → NADH + 2 H+ + 4-Phosphoerythronate | cytosol | 1.2.1.72 | DESACE_RS00875 | -
NAD-dependent threonine 4-phosphate dehydrogenase | NAD + 4-(Phosphonooxy)-threonine ⇌ NADH + H+ + 2-Amino-3-oxo-4-phosphonooxybutyrate | cytosol | 1.1.1.262 | DESACE_RS05760 | -
O-Phospho-4-hydroxy-L-threonine phospho-lyase (adding water) | H2O + 4-(Phosphonooxy)-threonine → Phosphate + 4-Hydroxy-L-threonine | cytosol | 4.2.3.1 | DESACE_RS02010 | -
Pyridoxal 5-phosphate synthase | L-Glutamine + Glyceraldehyde3-phosphate + D-Ribulose5-phosphate → 3 H2O + Phosphate + Pyridoxal phosphate + L-Glutamate + H+ | cytosol | - | - | -

Genes: DESACE_RS03825, DESACE_RS00875, DESACE_RS05760, DESACE_RS02010